Cardiolipin Biosynthesis CL(18:4(6Z,9Z,12Z,15Z)/16:0/18:2(9Z,12Z)/20:2(11Z,14Z)) (SMP0297216)

Organism: Mus musculus
Category: Metabolite Pathway / Metabolic

Description
Cardiolipin (CL) is an important component of the inner mitochondrial membrane where it constitutes about 20% of the total lipid composition. It is essential for the optimal function of numerous enzymes that are involved in mitochondrial energy metabolism (Wikipedia). Cardiolipin biosynthesis occurs mainly in the mitochondria, but there also exists an alternative synthesis route for CDP-diacylglycerol that takes place in the endoplasmic reticulum. This second route may supplement this pathway. All membrane-localized enzymes are coloured dark green in the image. First, dihydroxyacetone phosphate (or glycerone phosphate) from glycolysis is used by the cytosolic enzyme glycerol-3-phosphate dehydrogenase [NAD(+)] to synthesize sn-glycerol 3-phosphate. Second, the mitochondrial outer membrane enzyme glycerol-3-phosphate acyltransferase esterifies an acyl-group to the sn-1 position of sn-glycerol 3-phosphate to form 1-acyl-sn-glycerol 3-phosphate (lysophosphatidic acid or LPA). Third, the enzyme 1-acyl-sn-glycerol-3-phosphate acyltransferase converts LPA into phosphatidic acid (PA or 1,2-diacyl-sn-glycerol 3-phosphate) by esterifying an acyl-group to the sn-2 position of the glycerol backbone. PA is then transferred to the inner mitochondrial membrane to continue cardiolipin synthesis. Fourth, magnesium-dependent phosphatidate cytidylyltransferase catalyzes the conversion of PA into CDP-diacylglycerol. Fifth, CDP-diacylglycerol--glycerol-3-phosphate 3-phosphatidyltransferase synthesizes phosphatidylglycerophosphate (PGP). Sixth, phosphatidylglycerophosphatase and protein-tyrosine phosphatase dephosphorylates PGP to form phosphatidylglycerol (PG). Last, cardiolipin synthase catalyzes the synthesis of cardiolipin by transferring a phosphatidyl group from a second CDP-diacylglycerol to PG. It requires a divalent metal cation cofactor.

Reactions among these elements
1. Dihydroxyacetone phosphate + NADH => Glycerol 3-phosphate + NAD; catalyst: Glycerol-3-phosphate dehydrogenase [NAD(+)], cytoplasmic (Gpd1)
2. Stearidonoyl-CoA + Glycerol 3-phosphate => Coenzyme A + LysoPA(18:4(6Z,9Z,12Z,15Z)/0:0); catalyst: Glycerol-3-phosphate acyltransferase (Gpam)

Proteins
Glycerol-3-phosphate dehydrogenase [NAD(+)], cytoplasmic (Gpd1, P13707); 1-Acyl-sn-glycerol-3-phosphate acyltransferase epsilon (Agpat5, Q9D1E8); Phosphatidate cytidylyltransferase 2 (Cds2, Q99L43); CDP-diacylglycerol--glycerol-3-phosphate 3-phosphatidyltransferase, mitochondrial (Pgs1, Q8BHF7); Phosphatidylglycerophosphatase and protein-tyrosine phosphatase 1 (Ptpmt1, Q66GT5)

Metabolites
Cytidine monophosphate; Cytidine triphosphate; Dihydroxyacetone phosphate; Glycerol 3-phosphate; LysoPA(18:4(6Z,9Z,12Z,15Z)/0:0); NAD; NADH; PA(18:4(6Z,9Z,12Z,15Z)/16:0); PG(16:0/16:0); Stearidonoyl-CoA

References
PMID 3027100, PMID 3755721, PMID 3015943, PMID 1721057, PMID 16682971, PMID 16141072